TBhypo680 (joshamilton/Hamilton_acI_2017): Pantothenate and CoA biosynthesis
Organism: an organism or community that the file does not name
9 reactions and 6 genes.
The model file names no subsystems; reactions are grouped by the subsystem or pathway that their identifiers have in BiGG, VMH, KEGG or MetaCyc, so a group may be only a fragment of its pathway.

1. ATP:pantothenate 4'-phosphotransferase (rxn12510_c), EC 2.7.1.33
   PAN ⇌ 4-phosphopantothenate  (cytosol)
   Genes: TBhypo680_CDS_2437

2. phosphopantothenate-cysteine ligase (rxn09177_c), EC 6.3.2.5
   L-Cysteine + 4-phosphopantothenate → (R)-4'-Phosphopantothenoyl-L-cysteine  (cytosol)
   Genes: TBhypo680_CDS_1703

3. N-[(R)-4'-Phosphopantothenoyl]-L-cysteine carboxy-lyase (rxn02341_c), EC 4.1.1.36
   (R)-4'-Phosphopantothenoyl-L-cysteine → Phosphopantetheine  (cytosol)
   Genes: TBhypo680_CDS_1703 and TBhypo680_CDS_1703

4. ATP:pantetheine-4'-phosphate adenylyltransferase (rxn02175_c), EC 2.7.7.3
   ATP + Phosphopantetheine ⇌ Dephospho-CoA  (cytosol)
   Genes: TBhypo680_CDS_1556

5. 4 Phosphopantothenate L cysteine ligase (rxn12512_c), EC 6.3.2.5, 6.3.2.51
   L-Cysteine + 4-phosphopantothenate → (R)-4'-Phosphopantothenoyl-L-cysteine  (cytosol)
   Genes: TBhypo680_CDS_1703

6. 2,3-Dihydroxy-3-methylbutanoate:NADP+ oxidoreductase (isomerizing) (rxn02186_c), EC 1.1.1.86
   ALCTT ⇌ 2,3-Dihydroxy-isovalerate  (cytosol)
   Genes: TBhypo680_CDS_2247

7. 2,3-Dihydroxy-3-methylbutanoate hydro-lyase (rxn00898_c), EC 4.2.1.9
   2,3-Dihydroxy-isovalerate → 3-Methyl-2-oxobutanoate  (cytosol)
   Genes: TBhypo680_CDS_2251

8. 5,10-Methylenetetrahydrofolate:3-methyl-2-oxobutanoate (rxn00912_c), EC 2.1.2.11
   3-Methyl-2-oxobutanoate ⇌ 2-Dehydropantoate  (cytosol)
   Genes: TBhypo680_CDS_1719

9. Pantoate NADP 2 oxidoreductase (rxn01790_c), EC 1.1.1.169
   Pantoate ⇌ 2-Dehydropantoate  (cytosol)
   Genes: TBhypo680_CDS_2247